Biosynthesis of secondary metabolites - Burkholderia pseudomallei K96243 (part 3 of 3)
KEGG pathway bps01110
Organism: Burkholderia pseudomallei K96243 (Prokaryotes > Bacteria > Betaproteobacteria > Burkholderia)
Projected from a reference pathway through KEGG orthologs, so not all of it need apply to this organism.

## Further reactions
- Phosphatidyl-N-methylethanolamine <=> Phosphatidyl-N-dimethylethanolamine. S-Adenosyl-L-methionine + Phosphatidyl-N-methylethanolamine <=> S-Adenosyl-L-homocysteine + Phosphatidyl-N-dimethylethanolamine (R03424, EC 2.1.1.71). Catalysed by phosphatidylethanolamine/phosphatidyl-N-methylethanolamine N-methyltransferase: BPSL2525.
- Phosphatidyl-N-dimethylethanolamine <=> Phosphatidylcholine. S-Adenosyl-L-methionine + Phosphatidyl-N-dimethylethanolamine <=> S-Adenosyl-L-homocysteine + Phosphatidylcholine (R01320, EC 2.1.1.71). Catalysed by phosphatidylethanolamine/phosphatidyl-N-methylethanolamine N-methyltransferase: BPSL2525.
- ADP <=> ATP. ATP + NDP <=> ADP + Nucleoside triphosphate (R00331, EC 2.7.4.6). Catalysed by nucleoside-diphosphate kinase: ndk (BPSL1510).
- L-Glutamate 5-semialdehyde <=> L-Glutamyl 5-phosphate. L-Glutamate 5-semialdehyde + Orthophosphate + NADP+ <=> L-Glutamyl 5-phosphate + NADPH + H+ (R03313, EC 1.2.1.41). Catalysed by glutamate-5-semialdehyde dehydrogenase: proA (BPSL2935).
- N-Acetyl-L-glutamate 5-semialdehyde <=> N-Acetyl-L-glutamate 5-phosphate. N-Acetyl-L-glutamate 5-semialdehyde + Orthophosphate + NADP+ <=> N-Acetyl-L-glutamate 5-phosphate + NADPH + H+ (R03443, EC 1.2.1.38). Catalysed by N-acetyl-gamma-glutamyl-phosphate reductase: argC (BPSL3246).
- S-Adenosylmethioninamine + Putrescine <=> Spermidine. S-Adenosylmethioninamine + Putrescine <=> 5'-Methylthioadenosine + Spermidine (R01920, EC 2.5.1.16). Catalysed by spermidine synthase: BPSL2954, BPSS1151.
- sn-Glycerol 3-phosphate <=> Glycerone phosphate. sn-Glycerol 3-phosphate + NAD+ <=> Glycerone phosphate + NADH + H+ (R00842, EC 1.1.1.94). Catalysed by glycerol-3-phosphate dehydrogenase (NAD(P)+): gpsA (BPSL0447).
- sn-Glycerol 3-phosphate <=> Glycerone phosphate. sn-Glycerol 3-phosphate + NADP+ <=> Glycerone phosphate + NADPH + H+ (R00844, EC 1.1.1.94). Catalysed by glycerol-3-phosphate dehydrogenase (NAD(P)+): gpsA.
- sn-Glycerol 3-phosphate <=> Glycerone phosphate. sn-Glycerol 3-phosphate + FAD <=> Glycerone phosphate + FADH2 (R00848, EC 1.1.5.3). Catalysed by glycerol-3-phosphate dehydrogenase: glpD (BPSL0688).
- sn-Glycerol 3-phosphate <=> 1-Acyl-sn-glycerol 3-phosphate. Acyl phosphate + sn-Glycerol 3-phosphate <=> 1-Acyl-sn-glycerol 3-phosphate + Orthophosphate (R12241, EC 2.3.1.275). Catalysed by acyl phosphate:glycerol-3-phosphate acyltransferase: BPSL0866.
- D-Ribulose 5-phosphate <=> D-Xylulose 5-phosphate (R01529, EC 5.1.3.1). Catalysed by ribulose-phosphate 3-epimerase: BPSL3048.
- 2-Polyprenyl-6-methoxyphenol <=> 2-Polyprenyl-6-methoxy-1,4-benzoquinone. 2-Polyprenyl-6-methoxyphenol + Oxygen <=> 2-Polyprenyl-6-methoxy-1,4-benzoquinone + H2O (R08773, EC 1.14.13.-). Catalysed by 2-octaprenyl-6-methoxyphenol hydroxylase: BPSL2893.
- 2-Polyprenyl-6-methoxy-1,4-benzoquinone <=> 2-Polyprenyl-3-methyl-6-methoxy-1,4-benzoquinone. 2-Polyprenyl-6-methoxy-1,4-benzoquinone + S-Adenosyl-L-methionine <=> 2-Polyprenyl-3-methyl-6-methoxy-1,4-benzoquinone + S-Adenosyl-L-homocysteine (R08774). Catalysed by demethylmenaquinone methyltransferase / 2-methoxy-6-polyprenyl-1,4-benzoquinol methylase: ubiE.
- 2-Polyprenyl-3-methyl-6-methoxy-1,4-benzoquinone <=> 2-Polyprenyl-3-methyl-5-hydroxy-6-methoxy-1,4-benzoquinone. 2-Polyprenyl-3-methyl-6-methoxy-1,4-benzoquinone + Reduced acceptor + Oxygen <=> 2-Polyprenyl-3-methyl-5-hydroxy-6-methoxy-1,4-benzoquinone + Acceptor + H2O (R08775, EC 1.14.13.-). Catalysed by 3-demethoxyubiquinol 3-hydroxylase: BPSL3035.
- D-Fructose 6-phosphate <=> D-Fructose 1,6-bisphosphate. ATP + D-Fructose 6-phosphate <=> ADP + D-Fructose 1,6-bisphosphate (R00756, EC 2.7.1.11). Catalysed by 6-phosphofructokinase 2: BPSS1957.
- D-Fructose 1,6-bisphosphate <=> Glycerone phosphate + D-Glyceraldehyde 3-phosphate (R01068, EC 4.1.2.13). Catalysed by fructose-bisphosphate aldolase, class II: cbbA (BPSL0798).
- D-Glyceraldehyde 3-phosphate <=> Glycerone phosphate (R01015, EC 5.3.1.1). Catalysed by triosephosphate isomerase (TIM): tpiA (BPSL1209).
- D-Glyceraldehyde 3-phosphate <=> 3-Phospho-D-glyceroyl phosphate. D-Glyceraldehyde 3-phosphate + Orthophosphate + NAD+ <=> 3-Phospho-D-glyceroyl phosphate + NADH + H+ (R01061, EC 1.2.1.12). Catalysed by glyceraldehyde 3-phosphate dehydrogenase (phosphorylating): gapA (BPSL2952).
- D-Glyceraldehyde 3-phosphate + D-Fructose 6-phosphate <=> D-Erythrose 4-phosphate + D-Xylulose 5-phosphate. D-Fructose 6-phosphate + D-Glyceraldehyde 3-phosphate <=> D-Erythrose 4-phosphate + D-Xylulose 5-phosphate (R01067, EC 2.2.1.1). Catalysed by transketolase: BPSL2222, BPSL2223, tktA (BPSL2953).
- D-Glyceraldehyde 3-phosphate + Sedoheptulose 7-phosphate <=> D-Xylulose 5-phosphate + D-Ribose 5-phosphate. Sedoheptulose 7-phosphate + D-Glyceraldehyde 3-phosphate <=> D-Ribose 5-phosphate + D-Xylulose 5-phosphate (R01641, EC 2.2.1.1). Catalysed by transketolase: BPSL2222, BPSL2223, tktA.
- D-Ribose 5-phosphate <=> 5-Phospho-alpha-D-ribose 1-diphosphate. ATP + D-Ribose 5-phosphate <=> AMP + 5-Phospho-alpha-D-ribose 1-diphosphate (R01049, EC 2.7.6.1). Catalysed by ribose-phosphate pyrophosphokinase: prs (BPSL0521).
- D-Ribose 5-phosphate <=> D-Ribulose 5-phosphate (R01056, EC 5.3.1.6). Catalysed by ribose 5-phosphate isomerase A: rpiA (BPSL1871); ribose 5-phosphate isomerase B: BPSS0254.
- D-Glyceraldehyde 3-phosphate + Sedoheptulose 7-phosphate <=> D-Erythrose 4-phosphate + D-Fructose 6-phosphate. Sedoheptulose 7-phosphate + D-Glyceraldehyde 3-phosphate <=> D-Erythrose 4-phosphate + D-Fructose 6-phosphate (R08575, EC 2.2.1.2). Catalysed by transaldolase: talB (BPSL1095).
- D-Fructose 6-phosphate <=> D-Fructose 1,6-bisphosphate. D-Fructose 1,6-bisphosphate + H2O <=> D-Fructose 6-phosphate + Orthophosphate (R00762, EC 3.1.3.11). Catalysed by fructose-1,6-bisphosphatase I: fbp (BPSL2547).
- L-2-Aminoadipate <=> 2-Oxoadipate. L-2-Aminoadipate + 2-Oxoglutarate <=> 2-Oxoadipate + L-Glutamate (R01939, EC 2.6.1.39). Catalysed by 2-aminoadipate transaminase: BPSL1083.
- 2-Oxoadipate <=> Glutaryl-CoA. 2-Oxoadipate + CoA + NAD+ <=> Glutaryl-CoA + CO2 + NADH + H+ (R01933, EC 1.2.1.-). Catalysed by dihydrolipoyl dehydrogenase: odhL, BPSL2299, lpdV; 2-oxoglutarate dehydrogenase E2 component (dihydrolipoamide succinyltransferase): sucB.
- Glutaryl-CoA <=> Crotonoyl-CoA. Glutaryl-CoA + Electron-transferring flavoprotein <=> Crotonoyl-CoA + Reduced electron-transferring flavoprotein + CO2 (R02488, EC 1.3.8.6). Catalysed by glutaryl-CoA dehydrogenase: BPSL2747.
- Indole <=> L-Tryptophan. L-Serine + Indole <=> L-Tryptophan + H2O (R00674, EC 4.2.1.20). Catalysed by tryptophan synthase alpha chain: trpA; tryptophan synthase beta chain: trpB.
- Urea <=> Urea-1-carboxylate. ATP + Urea + HCO3- <=> ADP + Orthophosphate + Urea-1-carboxylate (R00774, EC 6.3.4.6). Catalysed by urea/guanidine carboxylase: BPSS0195.
- L-Arginine <=> L-Citrulline. L-Arginine + H2O <=> L-Citrulline + Ammonia (R00552, EC 3.5.3.6). Catalysed by arginine deiminase: arcA (BPSL1743).
- L-Arginine <=> Agmatine. L-Arginine <=> Agmatine + CO2 (R00566, EC 4.1.1.19). Catalysed by arginine decarboxylase: BPSL1003.
- Agmatine <=> Putrescine. Agmatine + H2O <=> Putrescine + Urea (R01157, EC 3.5.3.11). Catalysed by agmatinase: speB (BPSS0474).
- Isocitrate <=> Oxalosuccinate. Isocitrate + NADP+ <=> Oxalosuccinate + NADPH + H+ (R01899, EC 1.1.1.42). Catalysed by isocitrate dehydrogenase: icd (BPSL0896).
- Oxalosuccinate <=> 2-Oxoglutarate. Oxalosuccinate <=> 2-Oxoglutarate + CO2 (R00268, EC 1.1.1.42). Catalysed by isocitrate dehydrogenase: icd.
- (S)-Malate <=> Fumarate. (S)-Malate <=> Fumarate + H2O (R01082, EC 4.2.1.2). Catalysed by fumarate hydratase, class I: BPSS0372; fumarate hydratase, class II: fumC (BPSL2469).
- D-Glucose 1-phosphate <=> alpha-D-Glucose 6-phosphate (R00959, EC 5.4.2.2). Catalysed by phosphomannomutase / phosphoglucomutase: pgm.
- alpha-D-Glucose 6-phosphate <=> beta-D-Glucose 6-phosphate (R02739, EC 5.3.1.9). Catalysed by glucose-6-phosphate isomerase: pgi (BPSL1413).
- beta-D-Glucose 6-phosphate <=> D-Glucono-1,5-lactone 6-phosphate. beta-D-Glucose 6-phosphate + NADP+ <=> D-Glucono-1,5-lactone 6-phosphate + NADPH + H+ (R02736, EC 1.1.1.363, 1.1.1.49). Catalysed by glucose-6-phosphate 1-dehydrogenase: zwf (BPSL2612).
- D-Glucono-1,5-lactone 6-phosphate <=> 6-Phospho-D-gluconate. D-Glucono-1,5-lactone 6-phosphate + H2O <=> 6-Phospho-D-gluconate (R02035, EC 3.1.1.31). Catalysed by 6-phosphogluconolactonase: pgl (BPSL2613); 6-phosphogluconolactonase: BPSL1108.
- 6-Phospho-D-gluconate <=> D-Ribulose 5-phosphate. 6-Phospho-D-gluconate + NADP+ <=> D-Ribulose 5-phosphate + CO2 + NADPH + H+ (R01528, EC 1.1.1.44). Catalysed by 6-phosphogluconate dehydrogenase: gnd (BPSS1749).
- 6-Phospho-D-gluconate <=> D-Ribulose 5-phosphate. 6-Phospho-D-gluconate + NAD+ <=> D-Ribulose 5-phosphate + CO2 + NADH + H+ (R10221, EC 1.1.1.343). Catalysed by 6-phosphogluconate dehydrogenase: gnd.
- beta-D-Glucose 6-phosphate <=> D-Glucono-1,5-lactone 6-phosphate. beta-D-Glucose 6-phosphate + NAD+ <=> D-Glucono-1,5-lactone 6-phosphate + NADH + H+ (R10907, EC 1.1.1.363). Catalysed by glucose-6-phosphate 1-dehydrogenase: zwf.
- alpha-D-Glucose 6-phosphate <=> beta-D-Fructose 6-phosphate (R02740, EC 5.3.1.9). Catalysed by glucose-6-phosphate isomerase: pgi.
- alpha-D-Glucose 6-phosphate <=> D-Fructose 6-phosphate (R13199, EC 5.3.1.9). Catalysed by glucose-6-phosphate isomerase: pgi.
- D-Glucose 1-phosphate <=> D-Glucose 6-phosphate (R08639, EC 5.4.2.2). Catalysed by phosphomannomutase / phosphoglucomutase: pgm.
- D-Glucose 6-phosphate <=> D-Glucose. ATP + D-Glucose <=> ADP + D-Glucose 6-phosphate (R00299, EC 2.7.1.2). Catalysed by glucokinase: glk (BPSL2614).
- D-Glucose <=> D-Glucono-1,5-lactone. D-Glucose + Quinone <=> D-Glucono-1,5-lactone + Hydroquinone (R00305, EC 1.1.5.9). Catalysed by glucose dehydrogenase: BPSS0976.
- D-Glucono-1,5-lactone <=> D-Gluconic acid. D-Glucono-1,5-lactone + H2O <=> D-Gluconic acid (R01519, EC 3.1.1.17). Catalysed by gluconolactonase: BPSS0035.
- D-Gluconic acid <=> 6-Phospho-D-gluconate. ATP + D-Gluconic acid <=> ADP + 6-Phospho-D-gluconate (R01737, EC 2.7.1.12). Catalysed by gluconokinase: BPSL2929.
- D-Glucose 6-phosphate <=> D-Fructose 6-phosphate (R00771, EC 5.3.1.9). Catalysed by glucose-6-phosphate isomerase: pgi.
- 1D-myo-Inositol 3-phosphate <=> myo-Inositol. 1D-myo-Inositol 3-phosphate + H2O <=> myo-Inositol + Orthophosphate (R01187, EC 3.1.3.25). Catalysed by myo-inositol-1(or 4)-monophosphatase: suhB (BPSL2250).
- myo-Inositol <=> 2,4,6/3,5-Pentahydroxycyclohexanone. myo-Inositol + NAD+ <=> 2,4,6/3,5-Pentahydroxycyclohexanone + NADH + H+ (R01183, EC 1.1.1.18). Catalysed by myo-inositol 2-dehydrogenase / D-chiro-inositol 1-dehydrogenase: BPSL1988, BPSL1989.
- Starch <=> D-Glucose 1-phosphate. Starch + Orthophosphate <=> Amylose + D-Glucose 1-phosphate (R02111, EC 2.4.1.1). Catalysed by 4-alpha-glucanotransferase: BPSL2079.
- Starch <=> Maltose + Dextrin. Starch <=> Dextrin + Maltose (R02112, EC 3.2.1.1). Catalysed by maltose alpha-D-glucosyltransferase / alpha-amylase: BPSL2075.
- Maltodextrin <=> Maltose. Maltodextrin + H2O <=> Maltose (R11262, EC 3.2.1.1). Catalysed by maltose alpha-D-glucosyltransferase / alpha-amylase: BPSL2075.
- alpha,alpha-Trehalose <=> D-Glucose. alpha,alpha-Trehalose + H2O <=> 2 D-Glucose (R00010, EC 3.2.1.28). Catalysed by alpha,alpha-trehalase: BPSS0671.
- L-Homoserine <=> O-Succinyl-L-homoserine. Succinyl-CoA + L-Homoserine <=> CoA + O-Succinyl-L-homoserine (R01777, EC 2.3.1.46). Catalysed by homoserine O-acetyltransferase/O-succinyltransferase: BPSL0197.
- Succinate <=> Succinyl-CoA. ATP + Succinate + CoA <=> ADP + Orthophosphate + Succinyl-CoA (R00405, EC 6.2.1.5). Catalysed by succinyl-CoA synthetase alpha subunit: sucD (BPSL0780); succinyl-CoA synthetase beta subunit: sucC (BPSL0779).
- Succinate <=> Fumarate. Quinone + Succinate <=> Hydroquinone + Fumarate (R02164, EC 1.3.5.1). Catalysed by succinate dehydrogenase flavoprotein subunit: sdhA (BPSS1718); succinate dehydrogenase iron-sulfur subunit: sdhB (BPSS1717), sdhB (BPSS2262); succinate dehydrogenase cytochrome b subunit: BPSS1720; succinate dehydrogenase membrane anchor subunit: BPSS1719.
- Succinate <=> Succinyl-CoA. Succinyl-CoA + Acetate <=> Acetyl-CoA + Succinate (R10343, EC 2.8.3.18). Catalysed by succinyl-CoA:acetate CoA-transferase: BPSS0514.
- L-Threonine <=> Glycine. L-Threonine <=> Glycine + Acetaldehyde (R00751, EC 4.1.2.48). Catalysed by threonine aldolase: BPSL1714, ltaE (BPSS0236).
- L-Threonine <=> 2-Oxobutanoate. L-Threonine <=> 2-Oxobutanoate + Ammonia (R00996, EC 4.3.1.19). Catalysed by threonine dehydratase: ilvA, BPSL2102, BPSS1279.
- beta-Citronellol <=> (R)-(+)-Citronellal. beta-Citronellol + NAD+ <=> (R)-(+)-Citronellal + NADH + H+ (R10125, EC 1.1.1.-). Catalysed by citronellol/citronellal dehydrogenase: BPSS2030.
- Penicillin <=> 6-Aminopenicillanate. Penicillin + H2O <=> Carboxylate + 6-Aminopenicillanate (R02170, EC 3.5.1.11). Catalysed by penicillin G amidase: BPSL0730, BPSL1710, BPSS0200.
- Penicillin <=> Penicilloic acid. Penicillin + H2O <=> Penicilloic acid (R06363, EC 3.5.2.6). Catalysed by beta-lactamase class A: penA (BPSS0946).
- Fe-coproporphyrin III <=> Coproporphyrin III. Fe-coproporphyrin III + 2 H+ <=> Coproporphyrin III + Fe2+ (R11329, EC 4.99.1.9). Catalysed by protoporphyrin/coproporphyrin ferrochelatase: BPSL2831.
- Aminofructose 6-phosphate <=> Iminoerythrose 4-phosphate. Aminofructose 6-phosphate + D-Ribose 5-phosphate <=> Iminoerythrose 4-phosphate + Sedoheptulose 7-phosphate (R06590, EC 2.2.1.1). Catalysed by transketolase: BPSL2222, BPSL2223, tktA.
- AMP <=> ADP. ATP + AMP <=> 2 ADP (R00127, EC 2.7.4.3). Catalysed by adenylate kinase: adk (BPSL0875).
- IMP <=> 1-(5'-Phosphoribosyl)-5-formamido-4-imidazolecarboxamide. IMP + H2O <=> 1-(5'-Phosphoribosyl)-5-formamido-4-imidazolecarboxamide (R01127, EC 3.5.4.10). Catalysed by phosphoribosylaminoimidazolecarboxamide formyltransferase / IMP cyclohydrolase: purH (BPSL2896).
- IMP <=> Xanthosine 5'-phosphate. IMP + NAD+ + H2O <=> Xanthosine 5'-phosphate + NADH + H+ (R01130, EC 1.1.1.205). Catalysed by IMP dehydrogenase: guaB (BPSL2129).
- Xanthosine 5'-phosphate <=> Xanthine. Xanthosine 5'-phosphate + Diphosphate <=> Xanthine + 5-Phospho-alpha-D-ribose 1-diphosphate (R02142, EC 2.4.2.8). Catalysed by hypoxanthine phosphoribosyltransferase: BPSL2996.
- Xanthosine 5'-phosphate <=> Xanthosine. Xanthosine 5'-phosphate + H2O <=> Xanthosine + Orthophosphate (R02719, EC 3.1.3.5). Catalysed by 5'/3'-nucleotidase: surE (BPSL1502).
- L-Asparagine <=> L-Aspartate. L-Asparagine + H2O <=> L-Aspartate + Ammonia (R00485, EC 3.5.1.1). Catalysed by L-asparaginase: ansB (BPSL1448), ansA (BPSS2060); L-asparaginase / beta-aspartyl-peptidase: BPSS1308.
- Sulfate <=> Adenylyl sulfate. ATP + Sulfate <=> Diphosphate + Adenylyl sulfate (R00529, EC 2.7.7.4). Catalysed by sulfate adenylyltransferase subunit 1: cysN (BPSL0960); sulfate adenylyltransferase subunit 2: cysD (BPSL0959), BPSL2217.
- L-Asparagine <=> L-Aspartate. ATP + L-Aspartate + L-Glutamine + H2O <=> AMP + Diphosphate + L-Asparagine + L-Glutamate (R00578, EC 6.3.5.4). Catalysed by asparagine synthase (glutamine-hydrolysing): BPSL0682, asnO (BPSS0163), BPSS0677.
- N-Acetylornithine <=> L-Ornithine. N-Acetylornithine + H2O <=> Acetate + L-Ornithine (R00669, EC 3.5.1.16). Catalysed by acetylornithine deacetylase: BPSL2101.
- Ethanol <=> Acetaldehyde. Ethanol + NADP+ <=> Acetaldehyde + NADPH + H+ (R00746, EC 1.1.1.2). Catalysed by alcohol dehydrogenase (NADP+): adhC (BPSL0192).
- Ethanol <=> Acetaldehyde. Ethanol + NAD+ <=> Acetaldehyde + NADH + H+ (R00754, EC 1.1.1.1). Catalysed by S-(hydroxymethyl)glutathione dehydrogenase / alcohol dehydrogenase: flhA (BPSL0820); alcohol dehydrogenase, propanol-preferring: BPSS1918, adhA (BPSS1944).
- 5-Phosphoribosylamine <=> 5-Phospho-alpha-D-ribose 1-diphosphate. 5-Phosphoribosylamine + Diphosphate + L-Glutamate <=> L-Glutamine + 5-Phospho-alpha-D-ribose 1-diphosphate + H2O (R01072, EC 2.4.2.14). Catalysed by amidophosphoribosyltransferase: purF (BPSS1692).
- L-Leucine <=> 4-Methyl-2-oxopentanoate. L-Leucine + 2-Oxoglutarate <=> 4-Methyl-2-oxopentanoate + L-Glutamate (R01090, EC 2.6.1.42). Catalysed by branched-chain amino acid aminotransferase: ilvE.
- Butanoyl-CoA <=> Crotonoyl-CoA. Butanoyl-CoA + NAD+ <=> Crotonoyl-CoA + NADH + H+ (R01171, EC 1.3.1.44). Catalysed by enoyl-[acyl-carrier protein] reductase / trans-2-enoyl-CoA reductase (NAD+): BPSL2019.
- Butanoyl-CoA <=> Crotonoyl-CoA. Butanoyl-CoA + FAD <=> FADH2 + Crotonoyl-CoA (R01175, EC 1.3.8.7). Catalysed by acyl-CoA dehydrogenase: BPSL0483, BPSL0614, BPSL1234, BPSS1857, BPSS2029.
- alpha-D-Glucose <=> beta-D-Glucose (R01602, EC 5.1.3.3). Catalysed by aldose 1-epimerase: BPSL2964, BPSS2067.
- beta-D-Glucose <=> beta-D-Glucose 6-phosphate. ATP + beta-D-Glucose <=> ADP + beta-D-Glucose 6-phosphate (R01600, EC 2.7.1.2). Catalysed by glucokinase: glk.
- Apo-[acyl-carrier protein] <=> Acyl-carrier protein. CoA + Apo-[acyl-carrier protein] <=> Adenosine 3',5'-bisphosphate + Acyl-carrier protein (R01625, EC 2.7.8.7). Catalysed by holo-[acyl-carrier protein] synthase: BPSL2425.
- alpha-D-Glucose <=> alpha-D-Glucose 6-phosphate. ATP + alpha-D-Glucose <=> ADP + alpha-D-Glucose 6-phosphate (R01786, EC 2.7.1.2). Catalysed by glucokinase: glk.
- (S)-3-Hydroxybutanoyl-CoA <=> Acetoacetyl-CoA. (S)-3-Hydroxybutanoyl-CoA + NAD+ <=> Acetoacetyl-CoA + NADH + H+ (R01975, EC 1.1.1.35). Catalysed by 3-hydroxyacyl-CoA dehydrogenase / enoyl-CoA hydratase / 3-hydroxybutyryl-CoA epimerase: BPSL0063.
- N-Acetylornithine <=> N-Acetyl-L-glutamate 5-semialdehyde. N-Acetylornithine + 2-Oxoglutarate <=> N-Acetyl-L-glutamate 5-semialdehyde + L-Glutamate (R02283, EC 2.6.1.11). Catalysed by acetylornithine/N-succinyldiaminopimelate aminotransferase: BPSL0926.
- Prunasin <=> Mandelonitrile. Prunasin + H2O <=> Mandelonitrile + D-Glucose (R02558, EC 3.2.1.21). Catalysed by beta-glucosidase: bglB.
- Prunasin <=> Amygdalin. Prunasin + D-Glucose <=> Amygdalin + H2O (R02985, EC 3.2.1.21). Catalysed by beta-glucosidase: bglB.
- (S)-3-Hydroxybutanoyl-CoA <=> Crotonoyl-CoA. (S)-3-Hydroxybutanoyl-CoA <=> Crotonoyl-CoA + H2O (R03026, EC 4.2.1.17). Catalysed by enoyl-CoA hydratase: paaF (BPSL3040); 3-hydroxyacyl-CoA dehydrogenase / enoyl-CoA hydratase / 3-hydroxybutyryl-CoA epimerase: BPSL0063.
- (S)-2-Methylbutanoyl-CoA <=> 2-Methylbut-2-enoyl-CoA. (S)-2-Methylbutanoyl-CoA + Acceptor <=> 2-Methylbut-2-enoyl-CoA + Reduced acceptor (R03172, EC 1.3.8.7). Catalysed by acyl-CoA dehydrogenase: BPSL0483, BPSL0614, BPSL1234, BPSS1857, BPSS2029.
- Links (S)-2-Methylbutanoyl-CoA and CoA. (S)-2-Methylbutanoyl-CoA + Enzyme N6-(dihydrolipoyl)lysine <=> CoA + [Dihydrolipoyllysine-residue (2-methylpropanoyl)transferase] S-(2-methylbutanoyl)dihydrolipoyllysine (R03174, EC 2.3.1.168). Catalysed by 2-oxoisovalerate dehydrogenase E2 component (dihydrolipoyl transacylase): bkdB (BPSS2271).
- 5-Phosphoribosylamine <=> 5'-Phosphoribosylglycinamide. ATP + 5-Phosphoribosylamine + Glycine <=> ADP + Orthophosphate + 5'-Phosphoribosylglycinamide (R04144, EC 6.3.4.13). Catalysed by phosphoribosylamine---glycine ligase: purD (BPSL1164).
- 5'-Phosphoribosylglycinamide <=> 5'-Phosphoribosyl-N-formylglycinamide. 10-Formyltetrahydrofolate + 5'-Phosphoribosylglycinamide <=> Tetrahydrofolate + 5'-Phosphoribosyl-N-formylglycinamide (R04325, EC 2.1.2.2). Catalysed by phosphoribosylglycinamide formyltransferase 1: purN (BPSL0908).
- 5'-Phosphoribosyl-N-formylglycinamide <=> 2-(Formamido)-N1-(5'-phosphoribosyl)acetamidine. ATP + 5'-Phosphoribosyl-N-formylglycinamide + L-Glutamine + H2O <=> ADP + Orthophosphate + 2-(Formamido)-N1-(5'-phosphoribosyl)acetamidine + L-Glutamate (R04463, EC 6.3.5.3). Catalysed by phosphoribosylformylglycinamidine synthase: purL (BPSL1416).
- 2-(Formamido)-N1-(5'-phosphoribosyl)acetamidine <=> Aminoimidazole ribotide. ATP + 2-(Formamido)-N1-(5'-phosphoribosyl)acetamidine <=> ADP + Orthophosphate + Aminoimidazole ribotide (R04208, EC 6.3.3.1). Catalysed by phosphoribosylformylglycinamidine cyclo-ligase: purM (BPSL2818).
- Aminoimidazole ribotide <=> 5-Carboxyamino-1-(5-phospho-D-ribosyl)imidazole. ATP + Aminoimidazole ribotide + HCO3- <=> ADP + Orthophosphate + 5-Carboxyamino-1-(5-phospho-D-ribosyl)imidazole (R07404, EC 6.3.4.18). Catalysed by 5-(carboxyamino)imidazole ribonucleotide synthase: purK (BPSL0801).
- 5-Carboxyamino-1-(5-phospho-D-ribosyl)imidazole <=> 1-(5-Phospho-D-ribosyl)-5-amino-4-imidazolecarboxylate (R07405, EC 5.4.99.18). Catalysed by 5-(carboxyamino)imidazole ribonucleotide mutase: purE (BPSL0800).
- 1-(5-Phospho-D-ribosyl)-5-amino-4-imidazolecarboxylate <=> 1-(5'-Phosphoribosyl)-5-amino-4-(N-succinocarboxamide)-imidazole. ATP + 1-(5-Phospho-D-ribosyl)-5-amino-4-imidazolecarboxylate + L-Aspartate <=> ADP + Orthophosphate + 1-(5'-Phosphoribosyl)-5-amino-4-(N-succinocarboxamide)-imidazole (R04591, EC 6.3.2.6). Catalysed by phosphoribosylaminoimidazole-succinocarboxamide synthase: purC (BPSL0799).
- 1-(5'-Phosphoribosyl)-5-amino-4-(N-succinocarboxamide)-imidazole <=> 1-(5'-Phosphoribosyl)-5-amino-4-imidazolecarboxamide. 1-(5'-Phosphoribosyl)-5-amino-4-(N-succinocarboxamide)-imidazole <=> Fumarate + 1-(5'-Phosphoribosyl)-5-amino-4-imidazolecarboxamide (R04559, EC 4.3.2.2). Catalysed by adenylosuccinate lyase: purB (BPSL2928).
- 1-(5'-Phosphoribosyl)-5-amino-4-imidazolecarboxamide <=> 1-(5'-Phosphoribosyl)-5-formamido-4-imidazolecarboxamide. 10-Formyltetrahydrofolate + 1-(5'-Phosphoribosyl)-5-amino-4-imidazolecarboxamide <=> Tetrahydrofolate + 1-(5'-Phosphoribosyl)-5-formamido-4-imidazolecarboxamide (R04560, EC 2.1.2.3). Catalysed by phosphoribosylaminoimidazolecarboxamide formyltransferase / IMP cyclohydrolase: purH.
- 5'-Phosphoribosylglycinamide <=> 5'-Phosphoribosyl-N-formylglycinamide. Formate + ATP + 5'-Phosphoribosylglycinamide <=> ADP + Orthophosphate + 5'-Phosphoribosyl-N-formylglycinamide (R06974, EC 6.3.1.21). Catalysed by phosphoribosylglycinamide formyltransferase 2: purT (BPSL1111).
- (2S,3S)-3-Hydroxy-2-methylbutanoyl-CoA <=> 2-Methylacetoacetyl-CoA. (2S,3S)-3-Hydroxy-2-methylbutanoyl-CoA + NAD+ <=> 2-Methylacetoacetyl-CoA + NADH + H+ (R04203, EC 1.1.1.35). Catalysed by 3-hydroxyacyl-CoA dehydrogenase / enoyl-CoA hydratase / 3-hydroxybutyryl-CoA epimerase: BPSL0063.
- (2S,3S)-3-Hydroxy-2-methylbutanoyl-CoA <=> 2-Methylbut-2-enoyl-CoA. (2S,3S)-3-Hydroxy-2-methylbutanoyl-CoA <=> 2-Methylbut-2-enoyl-CoA + H2O (R04204, EC 4.2.1.17). Catalysed by enoyl-CoA hydratase: paaF; 3-hydroxyacyl-CoA dehydrogenase / enoyl-CoA hydratase / 3-hydroxybutyryl-CoA epimerase: BPSL0063.
- 2-Octaprenyl-6-methoxy-1,4-benzoquinone <=> 2-Octaprenyl-3-methyl-6-methoxy-1,4-benzoquinone. 2-Octaprenyl-6-methoxy-1,4-benzoquinone + S-Adenosyl-L-methionine <=> 2-Octaprenyl-3-methyl-6-methoxy-1,4-benzoquinone + S-Adenosyl-L-homocysteine (R04990). Catalysed by demethylmenaquinone methyltransferase / 2-methoxy-6-polyprenyl-1,4-benzoquinol methylase: ubiE.
- 2-Octaprenyl-3-methyl-5-hydroxy-6-methoxy-1,4-benzoquinone <=> Ubiquinone-8. 2-Octaprenyl-3-methyl-5-hydroxy-6-methoxy-1,4-benzoquinone + S-Adenosyl-L-methionine <=> Ubiquinone-8 + S-Adenosyl-L-homocysteine (R05614, EC 2.1.1.64). Catalysed by 2-polyprenyl-6-hydroxyphenyl methylase / 3-demethylubiquinone-9 3-methyltransferase: ubiG.
- Diplopterol <=> Squalene. Squalene + H2O <=> Diplopterol (R07323, EC 4.2.1.129). Catalysed by squalene-hopene/tetraprenyl-beta-curcumene cyclase: shc (BPSS2339).
- Ethanol <=> Acetaldehyde. Ethanol + Ubiquinone <=> Acetaldehyde + Ubiquinol (R09479, EC 1.1.5.5). Catalysed by alcohol dehydrogenase (quinone), cytochrome c subunit: BPSL0720.
- dTDP-6-deoxy-beta-L-talose <=> dTDP-L-rhamnose (R10279, EC 5.1.3.25). Catalysed by dTDP-L-rhamnose 4-epimerase: wbiB (BPSL2679).
- UDP-glucose <=> D-Glucose 1-phosphate. UTP + D-Glucose 1-phosphate <=> Diphosphate + UDP-glucose (R00289, EC 2.7.7.9). Catalysed by UTP--glucose-1-phosphate uridylyltransferase: galU (BPSL1981), BPSL2769, gtaB (BPSS1682).
- D-Fructose <=> D-Fructose 6-phosphate. ATP + D-Fructose <=> ADP + D-Fructose 6-phosphate (R00760, EC 2.7.1.4). Catalysed by fructokinase: BPSL0320, scrK (BPSL0827).
- UDP-glucose <=> alpha,alpha'-Trehalose 6-phosphate. UDP-glucose + alpha-D-Glucose 6-phosphate <=> UDP + alpha,alpha'-Trehalose 6-phosphate (R02737, EC 2.4.1.15). Catalysed by trehalose 6-phosphate synthase: otsA (BPSL1044), otsA (BPSL2410).
- alpha,alpha'-Trehalose 6-phosphate <=> alpha,alpha-Trehalose. alpha,alpha'-Trehalose 6-phosphate + H2O <=> alpha,alpha-Trehalose + Orthophosphate (R02778, EC 3.1.3.12). Catalysed by trehalose 6-phosphate phosphatase: otsB (BPSL2411).
- (S)-3-Methyl-2-oxopentanoic acid + Enzyme N6-(lipoyl)lysine <=> [Dihydrolipoyllysine-residue (2-methylpropanoyl)transferase] S-(2-methylbutanoyl)dihydrolipoyllysine + CO2 (R04225, EC 1.2.4.4). Catalysed by 2-oxoisovalerate dehydrogenase E1 component subunit alpha: bkdA1 (BPSS2273); 2-oxoisovalerate dehydrogenase E1 component subunit beta: bkdA2 (BPSS2272).
- Prephytoene diphosphate <=> all-trans-Phytoene + Diphosphate (R07270, EC 2.5.1.32). Catalysed by 15-cis-phytoene synthase: BPSL2090.
- Enzyme N6-(dihydrolipoyl)lysine + NAD+ <=> Enzyme N6-(lipoyl)lysine + NADH + H+ (R07618, EC 1.8.1.4). Catalysed by dihydrolipoyl dehydrogenase: odhL, BPSL2299, lpdV.
- (2E)-3-(4-Hydroxyphenyl)-2-isocyanoprop-2-enoate <=> Paerucumarin (R12884). Catalysed by paerucumarin biosynthesis protein PvcC: BPSS0162.

## Other genes on the map
- BPSL2443: putative fatty acid/phospholipid synthesis protein [K03621; EC 2.3.1.274]
- BPSL0826: sorbitol dehydrogenase [K08261; EC 1.1.99.21, 1.1.99.22]
- BPSL1776: putative L-ornithine 5-monooxygenase [K10531; EC 1.14.13.195, 1.14.13.196]
- BPSL0110: putative carbon-nitrogen hydrolase [K12251; EC 3.5.1.53]
- BPSS0161: putative siderophore biosynthesis-related protein [K22874; EC 1.14.20.9, 1.14.20.10]
- BPSS0160: putative siderophore biosynthesis-related protein [K22952; EC 4.1.99.24]
- BPSL2360: conserved hypothetical protein [K24843]

## Modules complete in this genome
- Valine/isoleucine biosynthesis, pyruvate => valine / 2-oxobutanoate => isoleucine (M00019)
- Cysteine biosynthesis, serine => cysteine (M00021)
- Shikimate pathway, phosphoenolpyruvate + erythrose-4P => chorismate (M00022)
- Tryptophan biosynthesis, chorismate => tryptophan (M00023)
- Phenylalanine biosynthesis, chorismate => phenylpyruvate => phenylalanine (M00024)
- Histidine biosynthesis, PRPP => histidine (M00026)
- Glyoxylate cycle (M00012)
- Ubiquinone biosynthesis, prokaryotes, chorismate (+ polyprenyl-PP) => ubiquinol (M00117)
- Pantothenate biosynthesis, valine/L-aspartate => pantothenate (M00119)
- Threonine biosynthesis, aspartate => homoserine => threonine (M00018)
- Heme biosynthesis, plants and bacteria, glutamate => heme (M00121)
- Leucine biosynthesis, 2-oxoisovalerate => 2-oxoisocaproate (M00432)
- dTDP-L-Rha biosynthesis, Glc-1P => dTDP-L-Rha (M00793)
- Ubiquinone biosynthesis, O2-independent, prokaryotes, chorismate (+ polyprenyl-PP) => ubiquinol (M00989)
